One subsystem of AGORA2 Enterococcus faecalis TX0470, a genome-scale metabolic model of Enterococcus faecalis TX0470, version 2.01: 27 reactions and 28 genes.

1. alcophosphamide:NAD+ oxidoreductase
   Aldophosphamide + H+ + NADH ⇌ Alcophosphamide + NAD+  (cytosol)
   Genes: HMPREF9510_RS15620 or HMPREF9510_RS14690 or WP_002407051.1 or WP_002407894.1 or HMPREF9510_RS04790

2. 2-carboxybenzaldehyde dehydrogenase
   H2O + NAD+ + o-Formylbenzoic acid ⇌ 2 H+ + NADH + Phthalate  (cytosol)
   Genes: HMPREF9510_RS05595 or WP_002381968.1

3. cyclic-imide amidohydrolase (decyclicizing)
   H2O + 2,5-Pyrroledione ⇌ H+ + Maleamate  (cytosol)
   Genes: HMPREF9510_RS07005 or WP_002407205.1

4. cis-3-Chloro-2-propene-1-ol:NAD+ oxidoreductase
   cis-3-Chloro-2-propene-1-ol + NAD+ ⇌ cis-3-Chloroallyl aldehyde + H+ + NADH  (cytosol)
   Genes: HMPREF9510_RS15620 or WP_002407894.1 or WP_002407051.1 or HMPREF9510_RS14690 or HMPREF9510_RS04790

5. Cyromazine hydrolase
   Cyclopropylmelamine + H2O + H+ ⇌ N-Cyclopropylammeline + Ammonium  (cytosol)
   Genes: HMPREF9510_RS06610

6. N-Cyclopropylammeline Hydrolase
   N-Cyclopropylammeline + H2O + H+ ⇌ N-Cyclopropylammelide + Ammonium  (cytosol)
   Genes: HMPREF9510_RS06610

7. N-Cyclopropylammelide Hydrolase
   N-Cyclopropylammelide + H2O + H+ ⇌ Cyanuric acid + Cyclopropylamine  (cytosol)
   Genes: HMPREF9510_RS06610

8. Dichloromethane chloride-lyase (chloride-hydrolysing)
   Dichloromethane + H2O ⇌ 2 Hydrochloric Acid + formaldehyde  (cytosol)
   Genes: HMPREF9510_RS07420

9. formaldehyde:NAD+ oxidoreductase (mycothiol-formylating)
   formaldehyde + Mycothiol + NAD+ ⇌ H+ + NADH + S-Formylmycothiol  (cytosol)
   Genes: HMPREF9510_RS05595 or WP_002381968.1

10. 5-deoxy-5-fluorocytidine aminohydrolase
   5-Deoxy-5-fluorocytidine + H2O + H+ ⇌ 5-Deoxy-5-fluorouridine + Ammonium  (cytosol)
   Genes: HMPREF9510_RS09385

11. N-Formimino-L-aspartate hydroxylase
   N-Formimino-L-aspartate ⇌ H2O + Imidazolone acetate  (cytosol)
   Genes: HMPREF9510_RS12140 or WP_002407526.1 or HMPREF9510_RS17130

12. N-Formimino-L-aspartate iminohydrolase
   H2O + N-Formimino-L-aspartate ⇌ N-Formyl-L-aspartate + Ammonium  (cytosol)
   Genes: HMPREF9510_RS17070

13. 5-fluorouridine monophosphate:diphosphate phospho-alpha-D-ribosyl-transferase
   5-Fluorouracil + H+ + 5-Phospho-alpha-D-ribose 1-diphosphate ⇌ 5-Fluorouridine monophosphate + Diphosphate  (cytosol)
   Genes: WP_002407787.1 or WP_002407798.1 or HMPREF9510_RS15820

14. 2-Hydroxy-cyclohexan-1-one amidohydrolase
   epsilon-Caprolactam + H2O ⇌ 6-Aminohexanoate  (cytosol)
   Genes: HMPREF9510_RS17130 or WP_002407526.1 or HMPREF9510_RS12140

15. Trichloroethanol:NAD+ Oxidoreductase, EC 1.1.1.1
   Chloral Hydrate + H+ + NADH → Trichloroethanol + H2O + NAD+  (cytosol)
   Genes: HMPREF9510_RS14690 or WP_002407051.1 or WP_002407894.1 or HMPREF9510_RS04790 or HMPREF9510_RS15620

16. 4-Hydroxymethylsalicylaldehyde: NAD+ Oxidoreductase
   2-Hydroxy-4-hydroxymethyl-benzaldehyde + H2O + NAD+ ⇌ 4-Hydroxymethylsalicylate + 2 H+ + NADH  (cytosol)
   Genes: WP_002381968.1 or HMPREF9510_RS05595

17. 1-Hydroxy-2-naphthaldehyde: NAD+ Oxidoreductase
   1-Hydroxy-2-naphthaldehyde + H2O + NAD+ ⇌ 1-Hydroxy-2-naphthoate + 2 H+ + NADH  (cytosol)
   Genes: HMPREF9510_RS05595 or WP_002381968.1

18. 4-hydroxy-5-phenyltetrahydro-1,3-oxazin-2-one:NAD+ oxidoreductase
   4-Hydroxy-5-phenyltetrahydro-1,3-oxazin-2-one + NAD+ ⇌ 5-Phenyl-1,3-oxazinane-2,4-dione + H+ + NADH  (cytosol)
   Genes: HMPREF9510_RS15620 or WP_002407051.1 or HMPREF9510_RS14690 or WP_002407894.1 or HMPREF9510_RS04790

19. ATP:5-methyldeoxycytidine-5-phosphate phosphotransferase
   ATP + Deoxy-5-methylcytidylate ⇌ 5-Methyldeoxycytidine diphosphate + ADP  (cytosol)
   Genes: WP_002356761.1

20. 3-Methylsalicylaldehyde: NAD+ Oxidoreductase
   H2O + 2-Hydroxy-3-methylbenzaldehyde + NAD+ ⇌ 3-Methylsalicylate + 2 H+ + NADH  (cytosol)
   Genes: HMPREF9510_RS05595 or WP_002381968.1

21. 1-Naphthaldehyde: NAD+ Oxidoreductase
   1-Naphthaldehyde + H2O + NAD+ ⇌ alpha-Naphthoic acid + 2 H+ + NADH  (cytosol)
   Genes: HMPREF9510_RS05595 or WP_002381968.1

22. 2-Naphthaldehyde: NAD+ Oxidoreductase
   2-Naphthaldehyde + H2O + NAD+ ⇌ beta-Naphthoic acid + 2 H+ + NADH  (cytosol)
   Genes: WP_002381968.1 or HMPREF9510_RS05595

23. 2-phenyl-1,3-propanediol monocarbamate:NAD+ oxidoreductase
   2-Phenyl-1,3-propanediol monocarbamate + NAD+ ⇌ 3-Carbamoyl-2-phenylpropionaldehyde + H+ + NADH  (cytosol)
   Genes: WP_002407051.1 or HMPREF9510_RS14690 or WP_002407894.1 or HMPREF9510_RS04790 or HMPREF9510_RS15620

24. ATP:streptomycin 6-phosphotransferase
   ATP + Streptomycin ⇌ ADP + Streptomycin 6-phosphate  (cytosol)
   Genes: HMPREF9510_RS08850 or WP_002355594.1

25. trans-3-Chloro-2-propene-1-ol:NAD+ oxidoreductase
   NAD+ + trans-3-Chloro-2-propene-1-ol ⇌ H+ + NADH + trans-3-Chloroallyl aldehyde  (cytosol)
   Genes: WP_002407894.1 or HMPREF9510_RS14690 or WP_002407051.1 or HMPREF9510_RS04790 or HMPREF9510_RS15620

26. 6-thioinosine 5-monophosphate:NAD+ oxidoreductase
   6-Thioinosine 5-monophosphate + H2O + NAD+ ⇌ 6-Thioxanthine 5-monophosphate + H+ + NADH  (cytosol)
   Genes: WP_002355966.1

27. ATP:viomycin O-phosphotransferase
   ATP + Viomycin ⇌ ADP + H+ + O-Phosphoviomycin  (cytosol)
   Genes: WP_002355572.1 or HMPREF9510_RS06440 or WP_002356498.1 or WP_002359588.1 or WP_002407569.1

Genes: HMPREF9510_RS15620, HMPREF9510_RS14690, WP_002407051.1, WP_002407894.1, HMPREF9510_RS04790, HMPREF9510_RS05595, WP_002381968.1, HMPREF9510_RS07005, WP_002407205.1, HMPREF9510_RS06610, HMPREF9510_RS07420, HMPREF9510_RS09385, HMPREF9510_RS12140, WP_002407526.1, HMPREF9510_RS17130, HMPREF9510_RS17070, WP_002407787.1, WP_002407798.1, HMPREF9510_RS15820, WP_002356761.1, HMPREF9510_RS08850, WP_002355594.1, WP_002355966.1, WP_002355572.1, HMPREF9510_RS06440, WP_002356498.1, WP_002359588.1, WP_002407569.1

Subsystem: Xenobiotics metabolism